AGORA2 Bifidobacterium breve MCC 1128: NAD metabolism
Organism: Bifidobacterium breve MCC 1128
16 reactions and 12 genes.

- L-aspartate + H2O + O2 => Hydrogen peroxide + Ammonium + Oxaloacetate in the cytosol. L-aspartate oxidase (EC 1.4.3.16), encoded by BBM1128_RS03350. MetaNetX MNXR81763.
- L-aspartate + Fumarate => H+ + Iminoaspartate + Succinate in the cytosol. L-aspartate oxidase (EC 1.4.3.16), no gene assigned.
- Dihydroxyacetone phosphate + Iminoaspartate => 2 H2O + phosphate + quinolinate(2-) in the cytosol. quinolinate synthase (EC 4.1.99.-), encoded by BBM1128_RS03355. MetaNetX MNXR84092.
- 2 H+ + 5-Phospho-alpha-D-ribose 1-diphosphate + quinolinate(2-) => CO2 + Nicotinate D-ribonucleotide + Diphosphate in the cytosol. Nicotinate-Nucleotide Diphosphorylase (Carboxylating) (EC 2.4.2.19), encoded by BBM1128_RS03345. Rhea 12736; KEGG R03348; MetaNetX MNXR101980.
- ATP + H+ + Nicotinate D-ribonucleotide => Deamino-NAD+ + Diphosphate in the cytosol. Nicotinate-Nucleotide Adenylyltransferase (EC 2.7.7.1, 2.7.7.18), encoded by BBM1128_RS08085. Rhea 22863; KEGG R03005; MetaNetX MNXR101978.
- ATP + Deamino-NAD+ + Ammonium => AMP + H+ + NAD+ + Diphosphate in the cytosol. NAD synthase (nh3) (EC 6.3.1.5, 6.3.5.1), encoded by BBM1128_RS01070. Rhea 21191; KEGG R00189; MetaNetX MNXR101897.
- ATP + Deamino-NAD+ + L-glutamine + H2O => AMP + L-glutamate + H+ + NAD+ + Diphosphate in the cytosol. NAD Synthase (Glutamine-Hydrolysing) (EC 6.3.5.1), encoded by BBM1128_RS01070. Rhea 24387; KEGG R00257; MetaNetX MNXR97678.
- 5,6-Dimethylbenzimidazole + Nicotinate D-ribonucleotide => N1-(5-Phospho-alpha-D-ribosyl)-5,6-dimethylbenzimidazole + H+ + Nicotinate in the cytosol. Nicotinate-nucleotide dimethylbenzimidazole phosphoribosyltransferase (EC 2.4.2.21), no gene assigned. MetaNetX MNXR3837.
- H+ + Nicotinate + 5-Phospho-alpha-D-ribose 1-diphosphate => Nicotinate D-ribonucleotide + Diphosphate in the cytosol. NAPRTase (EC 2.4.2.11), encoded by BBM1128_RS09955. MetaNetX MNXR101910.
- H2O + Nicotinate D-ribonucleotide => Nicotinate D-ribonucleoside + phosphate in the cytosol. Nicotinate D-Ribonucleotide Phosphohydrolase (EC 3.1.3.-, 3.1.3.5), encoded by BBM1128_RS06470. Rhea 30938; KEGG R03346; MetaNetX MNXR102027.
- L-aspartate + O2 => Hydrogen peroxide + H+ + Iminoaspartate in the cytosol. L-aspartate oxidase (EC 1.4.3.16), encoded by BBM1128_RS03350. MetaNetX MNXR81767.
- ATP + NAD+ => ADP + H+ + NADP+ in the cytosol. NAD Kinase (EC 2.7.1.23), encoded by BBM1128_RS08025. Rhea 18632; KEGG R00104; MetaNetX MNXR101882.
- dTTP + NAD+ => dTDP + H+ + NADP+ in the cytosol. NAD kinase (dTTP) (EC 2.7.1.23), encoded by BBM1128_RS08025. MetaNetX MNXR94325.
- H2O + Nicotinamide => Nicotinate + Ammonium in the cytosol. nicotinamidase (EC 3.5.1.19), encoded by BBM1128_RS01470. MetaNetX MNXR83458.
- NAD+ + NADPH <=> NADH + NADP+ in the cytosol. NAD(P) transhydrogenase (B-specific) (EC 1.6.1.1), encoded by (BBM1128_RS02175 or BBM1128_RS02180) or BBM1128_RS02185. MetaNetX MNXR3771.
- 2 H+ [extracellular space] + NADH [cytosol] + NADP+ [cytosol] => 2 H+ [cytosol] + NAD+ [cytosol] + NADPH [cytosol]. NAD(P) transhydrogenase (EC 1.6.1.1), encoded by BBM1128_RS02185 and (BBM1128_RS02180 or BBM1128_RS02175). MetaNetX MNXR5035.

Genes: BBM1128_RS03350, BBM1128_RS08025, BBM1128_RS01070, BBM1128_RS09955, BBM1128_RS01470, BBM1128_RS08085, BBM1128_RS03345, BBM1128_RS06470, BBM1128_RS03355, BBM1128_RS02175, BBM1128_RS02180, BBM1128_RS02185